Glucosinolate biosynthesis in Helicobacter pylori OK113
Subsystem of Path2Models BMID000000142197, a genome-scale metabolic model of Helicobacter pylori OK113. It holds 3 reactions and 1 gene.
The model assigns no subsystems; reactions are grouped by the KEGG pathway of their KEGG reaction, so a group may be only a fragment of its pathway. Arrows are two-way because the pipeline did not curate directions.

1. L-Valine:2-oxoglutarate aminotransferase (MNXR32586_i), EC 2.6.1.42, 2.6.1.6
   3-methyl-2-oxobutanoate + L-glutamate ⇌ L-valine zwitterion + 2-oxoglutarate  (intracellular)
   Genes: HPOK113_1381

2. L-Isoleucine:2-oxoglutarate aminotransferase (MNXR31743_i), EC 2.6.1.42, 2.6.1.67
   2-oxoglutarate + L-isoleucine zwitterion ⇌ (S)-3-methyl-2-oxovalerate + L-glutamate  (intracellular)
   Genes: HPOK113_1381

3. L-Leucine:2-oxoglutarate aminotransferase (MNXR31792_i), EC 2.6.1.42, 2.6.1.6, 2.6.1.67
   4-methyl-2-oxopentanoate + L-glutamate ⇌ L-leucine zwitterion + 2-oxoglutarate  (intracellular)
   Genes: HPOK113_1381